One subsystem of Kluyvera_ascorbata_ATCC_33433 (opencobra/cobratoolbox), a genome-scale metabolic model of Kluyvera ascorbata ATCC 33433: 9 reactions and 10 genes.

1. 4-amino-5-hydroxymethyl-2-methylpyrimidine synthetase
   H2O + 5-amino-1-(5-phospho-D-ribosyl)imidazole → 0.5 O2 + phosphate + 4-Amino-5-hydroxymethyl-2-methylpyrimidine + glycolaldehyde  (cytosol)
   Genes: g.241367.CDS.3246

2. hydroxymethylpyrimidine kinase (ATP), EC 2.7.1.49
   ATP + 4-Amino-5-hydroxymethyl-2-methylpyrimidine → H+ + ADP + 4-Amino-2-methyl-5-phosphomethylpyrimidine  (cytosol)
   Genes: g.241367.CDS.2933

3. phosphomethylpyrimidine kinase, EC 2.7.4.7
   ATP + 4-Amino-2-methyl-5-phosphomethylpyrimidine → ADP + 2-Methyl-4-amino-5-hydroxymethylpyrimidine diphosphate  (cytosol)
   Genes: g.241367.CDS.2933

4. thiamine-phosphate diphosphorylase, EC 2.5.1.3
   H+ + 4-Methyl-5-(2-phosphoethyl)-thiazole + 2-Methyl-4-amino-5-hydroxymethylpyrimidine diphosphate → Diphosphate + Thiamin monophosphate  (cytosol)
   Genes: g.241367.CDS.3501

5. thiamine-phosphate kinase, EC 2.7.4.16
   ATP + Thiamin monophosphate → Thiamine diphosphate + ADP  (cytosol)
   Genes: g.241367.CDS.2963

6. thiazole phosphate synthesis
   ATP + L-cysteine + 1-deoxy-D-xylulose 5-phosphate + L-tyrosine → H2O + H+ + CO2 + AMP + Diphosphate + L-alanine + 4-Methyl-5-(2-phosphoethyl)-thiazole + 4-Hydroxy-benzyl alcohol  (cytosol)
   Genes: unknown genes and g.241367.CDS.3632 and unknown gene and g.241367.CDS.3868 and g.241367.CDS.3612

7. thiamine kinase, EC 2.7.1.89
   ATP + Thiamin → H+ + ADP + Thiamin monophosphate  (cytosol)
   Genes: g.241367.CDS.3143

8. thiaminase, EC 3.5.99.2
   H2O + Thiamin → H+ + 4-Amino-5-hydroxymethyl-2-methylpyrimidine + 4-Methyl-5-(2-hydroxyethyl)-thiazole  (cytosol)
   Genes: g.241367.CDS.1810

9. hydroxyethylthiazole kinase, EC 2.7.1.50
   ATP + 4-Methyl-5-(2-hydroxyethyl)-thiazole → H+ + ADP + 4-Methyl-5-(2-phosphoethyl)-thiazole  (cytosol)
   Genes: g.241367.CDS.2541

Subsystem: Thiamine metabolism